One subsystem of Leptolyngbya_sp.O-77 (paromita98/RECONSTRUCTION-OF-GENOME-SCALE-METABOLIC-MODEL), a genome-scale metabolic model of an organism or community that the file does not name: 3 reactions and 1 gene.

1. Coenzyme B:coenzyme M:methanophenazine oxidoreductase, EC 1.8.98.1
   H+ + CoM-S-S-CoB + Dihydromethanophenazine → CoM + HTP + Methanophenazine  (cytosol)

2. Coenzyme B:coenzyme M:methanophenazine oxidoreductase (chemiosmosis), EC 1.8.98.1
   3 H+ [cytosol] + CoM-S-S-CoB [cytosol] + Dihydromethanophenazine [cytosol] ⇌ CoM [cytosol] + HTP [cytosol] + Methanophenazine [cytosol] + 2 H+ [extracellular space]

3. Hydrogen:Coenzyme F420 oxidoreductase, EC 1.12.98.1
   Coenzyme F420 + H2 → Reduced coenzyme F420  (cytosol)
   Genes: NZ_AP017367_1_4746874_4748031

Subsystem: coenzyme B/coenzyme M regeneration I (methanophenazine-dependent)